Path2Models BMID000000142787: Arachidonic acid metabolism
Organism: Listeria monocytogenes serotype 4a (strain L99)
2 reactions and 1 gene.
The model assigns no subsystems; reactions are grouped by the KEGG pathway of their KEGG reaction, so a group may be only a fragment of its pathway. Arrows are two-way because the pipeline did not curate directions.

1. Glutathione: 15-HPETE oxidoreductase (MNXR17089_i), EC 1.11.1.9
   15(S)-HPETE(1-) + 2 glutathione <=> glutathione disulfide(2-) + H2O + 15(S)-HETE(1-)  (intracellular)
   Genes: lmo4a_0999

2. Glutathione: 5-HPETE oxidoreductase (MNXR60350_i), EC 1.11.1.9
   2 glutathione + 5(S)-HPTE <=> glutathione disulfide(2-) + H2O + 5-hydroxy-6E,8Z,11Z,14Z-icosatetraenoate  (intracellular)
   Genes: lmo4a_0999